A KEGG organism pathway
Organism: Helicobacter pylori 51 (Prokaryotes > Bacteria > Campylobacterota > Helicobacter)
Projected from a reference pathway through KEGG orthologs, so not all of it need apply to this organism.

Reactions
L-Glutamate <=> Ammonia + 2-Oxoglutarate. L-Glutamate + NADP+ + H2O <=> 2-Oxoglutarate + Ammonia + NADPH + H+ (R00248, EC 1.4.1.4). Catalysed by glutamate dehydrogenase (NADP+): gdhA (KHP_0976).
L-Glutamate => L-Glutamine. ATP + L-Glutamate + Ammonia <=> ADP + Orthophosphate + L-Glutamine (R00253, EC 6.3.1.2). Catalysed by glutamine synthetase: glnA (KHP_0806).
L-Glutamine => Ammonia + L-Glutamate. L-Glutamine + H2O <=> L-Glutamate + Ammonia (R00256, EC 6.3.5.5). Catalysed by carbamoyl-phosphate synthase large subunit: carB (KHP_0857); carbamoyl-phosphate synthase small subunit: pyrAa (KHP_1133).
L-Glutamine => Carbamoyl phosphate. 2 ATP + L-Glutamine + HCO3- + H2O <=> 2 ADP + Orthophosphate + L-Glutamate + Carbamoyl phosphate (R00575, EC 6.3.5.5). Catalysed by carbamoyl-phosphate synthase large subunit: carB; carbamoyl-phosphate synthase small subunit: pyrAa.
L-Glutamine => D-Glucosamine 6-phosphate. L-Glutamine + D-Fructose 6-phosphate <=> L-Glutamate + D-Glucosamine 6-phosphate (R00768, EC 2.6.1.16). Catalysed by glutamine---fructose-6-phosphate transaminase (isomerizing): glmS (KHP_1383).
(S)-1-Pyrroline-5-carboxylate <=> L-Glutamate. (S)-1-Pyrroline-5-carboxylate + NAD+ + 2 H2O <=> L-Glutamate + NADH + H+ (R00707, EC 1.2.1.88). Catalysed by RHH-type transcriptional regulator, proline utilization regulon repressor / proline dehydrogenase / delta 1-pyrroline-5-carboxylate dehydrogenase: putA (KHP_0065).
(S)-1-Pyrroline-5-carboxylate <=> L-Glutamate. (S)-1-Pyrroline-5-carboxylate + NADP+ + 2 H2O <=> L-Glutamate + NADPH + H+ (R00708, EC 1.2.1.88). Catalysed by RHH-type transcriptional regulator, proline utilization regulon repressor / proline dehydrogenase / delta 1-pyrroline-5-carboxylate dehydrogenase: putA.
Pyruvate => L-Alanine. L-Alanine + NAD+ + H2O <=> Pyruvate + Ammonia + NADH + H+ (R00396, EC 1.4.1.1). Catalysed by alanine dehydrogenase: ald (KHP_1392).
L-Aspartate <=> Oxaloacetate. L-Aspartate + 2-Oxoglutarate <=> Oxaloacetate + L-Glutamate (R00355, EC 2.6.1.1). Catalysed by aspartate aminotransferase: aspB (KHP_0651).
L-Asparagine => L-Aspartate. L-Asparagine + H2O <=> L-Aspartate + Ammonia (R00485, EC 3.5.1.1). Catalysed by L-asparaginase: ansB (KHP_0604).
L-Aspartate => Fumarate. L-Aspartate <=> Fumarate + Ammonia (R00490, EC 4.3.1.1). Catalysed by aspartate ammonia-lyase: aspA (KHP_0672).
L-Aspartate => N6-(1,2-Dicarboxyethyl)-AMP. GTP + IMP + L-Aspartate <=> GDP + Orthophosphate + N6-(1,2-Dicarboxyethyl)-AMP (R01135, EC 6.3.4.4). Catalysed by adenylosuccinate synthase: purA (KHP_0253).
N6-(1,2-Dicarboxyethyl)-AMP => Fumarate. N6-(1,2-Dicarboxyethyl)-AMP <=> Fumarate + AMP (R01083, EC 4.3.2.2). Catalysed by adenylosuccinate lyase: purB (KHP_1013).
L-Aspartate => N-Carbamoyl-L-aspartate. Carbamoyl phosphate + L-Aspartate <=> Orthophosphate + N-Carbamoyl-L-aspartate (R01397, EC 2.1.3.2). Catalysed by aspartate carbamoyltransferase catalytic subunit: pyrB (KHP_0354).

This pathway is Alanine, aspartate and glutamate metabolism - Helicobacter pylori 51.
KEGG pathway hpd00250
Class: Metabolism > Amino acid metabolism
